Geraniol degradation in Sphaerobacter thermophilus (strain DSM 20745 / S 6022)
Subsystem of Path2Models BMID000000141874, a genome-scale metabolic model of Sphaerobacter thermophilus (strain DSM 20745 / S 6022). It holds 5 reactions and 4 genes.
The model assigns no subsystems; reactions are grouped by the KEGG pathway of their KEGG reaction, so a group may be only a fragment of its pathway. Arrows are two-way because the pipeline did not curate directions.

reaction | equation | compartment | EC | gene rule | PMID
MNXR17834_i: 3-methylcrotonyl-CoA:acetyl-CoA C-acyltransferase | CoA + 5-methyl-3-oxo-4-hexenoyl-CoA <=> acetyl-CoA(4-) + 3-methylbut-2-enoyl-CoA | intracellular | 2.3.1.16 | Sthe_2922 | -
MNXR60653_i: 7-methyl-3-oxo-6-octenoyl-CoA:acetyl-CoA C-acyltransferase | CoA + 7-methyl-3-oxooct-6-enoyl-CoA OK <=> acetyl-CoA(4-) + 5-methylhex-4-enoyl-CoA | intracellular | 2.3.1.-, 2.3.1.16 | Sthe_2922 | -
MNXR60654_i: R08092 | FADH2 + (2E)-5-methylhexa-2,4-dienoyl-CoA <=> 5-methylhex-4-enoyl-CoA + FAD | intracellular | 1.3.99.- | Sthe_2921 | -
MNXR17832_i: 3-hydroxy-5-methylhex-4-enoyl-CoA hydro-lyase | H2O + (2E)-5-methylhexa-2,4-dienoyl-CoA <=> 3-hydroxy-5-methylhex-4-enoyl-CoA | intracellular | 4.2.1.-, 4.2.1.17 | Sthe_2576 | -
MNXR56735_i: 3-hydroxy-3-(4-methylpent-3-en-1-yl)glutaryl-CoA acetate-lyase (7-methyl-3-oxooct-6-enoyl-CoA-forming) | 4 H(+) + acetate + 7-methyl-3-oxooct-6-enoyl-CoA OK <=> 4 H(+) + 3-hydroxy-3-(4-methylpent-3-en-1-yl)glutaryl-CoA(5-) | intracellular | 4.1.3.26, 4.1.3.4 | Sthe_0007 | -

Genes: Sthe_2922, Sthe_2921, Sthe_2576, Sthe_0007